ubiquinol-7 biosynthesis (prokaryotic) in an organism or community that the file does not name
Subsystem of L_lactis_NZ9000 (DriesClose/Validation-PaRMMoSaHN), a genome-scale metabolic model of an organism or community that the file does not name. It holds 4 reactions and 1 gene.

1. rxn03391 (rxn03391_c0), EC 2.1.1.201
   S-Adenosyl-L-methionine + 2-Hexaprenyl-6-methoxy-1,4-benzoquinone => H+ + S-Adenosyl-homocysteine + 2-Hexaprenyl-3-methyl-6-methoxy-1,4-benzoquinone  (cytosol)
   Genes: KDHFCO_03975

2. rxn03397_c0, EC 2.1.1.201
   S-Adenosyl-L-methionine + 2-Octaprenyl-6-methoxy-1,4-benzoquinone => H+ + S-Adenosyl-homocysteine + 2-Octaprenyl-3-methyl-6-methoxy-1,4-benzoquinone  (cytosol)
   Genes: KDHFCO_03975

3. 2-Octaprenyl-6-methoxy-benzoquinol methylase (rxn09039_c0), EC 2.1.1.201
   S-Adenosyl-L-methionine + 2-Octaprenyl-6-methoxy-1,4-benzoquinol => H+ + S-Adenosyl-homocysteine + 2-Octaprenyl3-methyl-6-methoxy- 1,4-benzoquinol  (cytosol)
   Genes: KDHFCO_03975

4. R08774 (rxn15783_c0), EC 2.1.1.201
   S-Adenosyl-L-methionine + 2-Polyprenyl-6-methoxy-1,4-benzoquinone => H+ + S-Adenosyl-homocysteine + 2-Polyprenyl-3-methyl-6-methoxy-1,4-benzoquinone  (cytosol)
   Genes: KDHFCO_03975